Cholesterol metabolism in Staphylococcus aureus subsp aureus 21266
Subsystem of AGORA2 Staphylococcus aureus subsp aureus 21266, a genome-scale metabolic model of Staphylococcus aureus subsp aureus 21266, version 2.01. It holds 5 reactions and 4 genes.

1. Dimethylallyltranstransferase, EC 2.5.1.1
   Dimethylallyl diphosphate + Isopentenyl diphosphate => Geranyl diphosphate + Diphosphate  (cytosol)
   Genes: unknown genes and SA21266_RS09090 and unknown gene

2. Geranyltranstransferase, EC 2.5.1.10
   Geranyl diphosphate + Isopentenyl diphosphate => Farnesyl diphosphate + Diphosphate  (cytosol)
   Genes: unknown genes and SA21266_RS09090 and unknown gene

3. farnesyl-diphosphate:farnesyl-diphosphate farnesyltransferase (4,4-diapophytoene forming)
   2 Farnesyl diphosphate => Dehydrosqualene + 2 Diphosphate  (cytosol)
   Genes: SA21266_RS05300

4. Farnesyltranstransferase, EC 2.5.1.29
   Farnesyl diphosphate + Isopentenyl diphosphate => 2-trans,6-trans,10-trans-geranylgeranyl diphosphate(3-) + Diphosphate  (cytosol)
   Genes: SA21266_RS09385 or SA21266_RS09375

5. (R)-Mevalonate:NADP+ Oxidoreductase (Coa Acylating), EC 1.1.1.34
   CoA + (R)-mevalonate + 2 NADP+ <=> 2 H+ + Hydroxymethylglutaryl-CoA + 2 NADPH  (cytosol)

Genes: SA21266_RS09090, SA21266_RS05300, SA21266_RS09385, SA21266_RS09375